Path2Models BMID000000141100: Carbon fixation in photosynthetic organisms
Organism: Dickeya dadantii (strain Ech703)
20 reactions and 48 genes.
The model assigns no subsystems; reactions are grouped by the KEGG pathway of their KEGG reaction, so a group may be only a fragment of its pathway. Arrows are two-way because the pipeline did not curate directions.

reaction | equation | compartment | EC | gene rule | PMID
MNXR2184_i: D-fructose-1,6-bisphosphate D-glyceraldehyde-3-phosphate-lyase (glycerone-phosphate-forming) | D-fructofuranose 1,6-bisphosphate(4-) <=> D-glyceraldehyde 3-phosphate + glycerone phosphate | intracellular | 4.1.2.13 | Dd703_0555 or MetaCyc_GHJU_568_MONOMER | -
MNXR2549_i: D-glyceraldehyde-3-phosphate:NAD+ oxidoreductase (phosphorylating) | H(+) + NADH(2-) + 3-phosphonato-D-glyceroyl phosphate(4-) <=> D-glyceraldehyde 3-phosphate + NAD(+) + phosphate | intracellular | 1.2.1.12, 1.2.1.13, 1.2.1.59 | Dd703_1843 or Dd703_1973 or MetaCyc_GHJU_1883_MONOMER or MetaCyc_GHJU_2014_MONOMER | -
MNXR5115_i: D-glyceraldehyde-3-phosphate aldose-ketose-isomerase | glycerone phosphate <=> D-glyceraldehyde 3-phosphate | intracellular | 5.3.1.1 | Dd703_2155 or Dd703_3808 or MetaCyc_GHJU_2196_MONOMER or MetaCyc_GHJU_3902_MONOMER | -
MNXR56324_i: Sedoheptulose-7-phosphate:D-glyceraldehyde-3-phosphate glycolaldehyde transferase | sedoheptulose 7-phosphate(2-) + D-glyceraldehyde 3-phosphate <=> D-xylulose 5-phosphate(2-) + D-ribose 5-phosphate | intracellular | 2.2.1.1 | Dd703_0552 or Dd703_2148 or Dd703_3528 or Dd703_3529 or MetaCyc_GHJU_565_MONOMER or MetaCyc_GHJU_2189_MONOMER or MetaCyc_GHJU_3601_MONOMER or MetaCyc_GHJU_3602_MONOMER | -
MNXR55894_i: D-ribose-5-phosphate aldose-ketose-isomerase | D-ribulose 5-phosphate(2-) <=> D-ribose 5-phosphate | intracellular | 5.3.1.20, 5.3.1.6 | Dd703_0560 or Dd703_2150 or MetaCyc_GHJU_2191_MONOMER or MetaCyc_GHJU_573_MONOMER | -
MNXR4653_i: D-Ribulose-5-phosphate 3-epimerase | D-xylulose 5-phosphate(2-) <=> D-ribulose 5-phosphate(2-) | intracellular | 5.1.3.1 | Dd703_0342 or MetaCyc_GHJU_345_MONOMER | -
MNXR8268_i: ATP:D-ribulose-5-phosphate 1-phosphotransferase | H(+) + D-ribulose 1,5-bisphosphate(4-) + ADP <=> D-ribulose 5-phosphate(2-) + ATP | intracellular | 2.7.1.19 | Dd703_0371 or MetaCyc_GHJU_374_MONOMER | -
MNXR35646_i: D-Fructose 6-phosphate:D-glyceraldehyde-3-phosphate glycolaldehyde transferase | D-xylulose 5-phosphate(2-) + D-erythrose 4-phosphate(2-) <=> D-glyceraldehyde 3-phosphate + beta-D-fructofuranose 6-phosphate(2-) | intracellular | 2.2.1.1 | Dd703_0552 or Dd703_2148 or Dd703_3528 or Dd703_3529 or MetaCyc_GHJU_565_MONOMER or MetaCyc_GHJU_2189_MONOMER or MetaCyc_GHJU_3601_MONOMER or MetaCyc_GHJU_3602_MONOMER | -
MNXR2550_i: D-glyceraldehyde-3-phosphate:NADP+ oxidoreductase (phosphorylating) | H(+) + 3-phosphonato-D-glyceroyl phosphate(4-) + NADPH <=> NADP(+) + D-glyceraldehyde 3-phosphate + phosphate | intracellular | 1.2.1.13, 1.2.1.59 | Dd703_1843 or Dd703_1973 | -
MNXR3471_i: (S)-Malate:NADP+ oxidoreductase(oxaloacetate-decarboxylating) | CO(2) + pyruvate + NADPH <=> NADP(+) + (S)-malate | intracellular | 1.1.1.38, 1.1.1.39, 1.1.1.40, 4.1.1.3 | Dd703_3213 or MetaCyc_GHJU_1331_MONOMER or MetaCyc_GHJU_1639_MONOMER or MetaCyc_GHJU_3435_MONOMER or MetaCyc_GHJU_3275_MONOMER | -
MNXR3464_i: (S)-malate:NAD+ oxidoreductase | H(+) + NADH(2-) + oxaloacetate <=> NAD(+) + (S)-malate | intracellular | 1.1.1.299, 1.1.1.37, 1.1.1.38 | Dd703_3365 | -
MNXR3470_i: (S)-malate:NAD+ oxidoreductase (decarboxylating) | NAD(+) + (S)-malate <=> NADH(2-) + CO(2) + pyruvate | intracellular | 1.1.1.38, 1.1.1.39, 1.1.1.40, 4.1.1.3 | Dd703_2451 or Dd703_3213 or MetaCyc_GHJU_1331_MONOMER or MetaCyc_GHJU_1639_MONOMER or MetaCyc_GHJU_3435_MONOMER or MetaCyc_GHJU_2494_MONOMER | -
MNXR4383_i: ATP:oxaloacetate carboxy-lyase (transphosphorylating;phosphoenolpyruvate-forming) | CO(2) + ADP + phosphoenolpyruvate <=> ATP + oxaloacetate | intracellular | 4.1.1.49 | Dd703_0326 or Dd703_0190 or MetaCyc_GHJU_329_MONOMER | -
MNXR32641_i: L-Aspartate:2-oxoglutarate aminotransferase | oxaloacetate + L-glutamate <=> 2-oxoglutarate + L-aspartate(1-) | intracellular | 2.6.1.1 | Dd703_1457 or Dd703_1635 or Dd703_2553 or MetaCyc_GHJU_1673_MONOMER | -
MNXR32635_i: L-Alanine:2-oxoglutarate aminotransferase | pyruvate + L-glutamate <=> 2-oxoglutarate + L-alanine zwitterion | intracellular | 2.6.1.2 | Dd703_2553 or Dd703_1457 or Dd703_1635 | -
MNXR4381_i: phosphate:oxaloacetate carboxy-lyase (adding phosphate;phosphoenolpyruvate-forming) | H(+) + oxaloacetate + phosphate <=> CO(2) + H2O + phosphoenolpyruvate | intracellular | 4.1.1.31 | Dd703_0190 or Dd703_0326 | -
MNXR3468_i: (S)-malate:NADP+ oxidoreductase | H(+) + oxaloacetate + NADPH <=> NADP(+) + (S)-malate | intracellular | 1.1.1.299, 1.1.1.82 | Dd703_3365 or MetaCyc_GHJU_1331_MONOMER or MetaCyc_GHJU_1639_MONOMER or MetaCyc_GHJU_3435_MONOMER | -
MNXR39683_i: D-Fructose-1,6-bisphosphate 1-phosphohydrolase | H2O + D-fructofuranose 1,6-bisphosphate(4-) <=> beta-D-fructofuranose 6-phosphate(2-) + phosphate | intracellular | 3.1.3.11 | Dd703_0542 or Dd703_3804 or Dd703_3812 or MetaCyc_GHJU_555_MONOMER or MetaCyc_GHJU_3898_MONOMER | -
MNXR2186_i: Sedoheptulose 1,7-bisphosphate D-glyceraldehyde-3-phosphate-lyase | D-erythrose 4-phosphate(2-) + glycerone phosphate <=> sedoheptulose 1,7-bisphosphate(4-) | intracellular | 4.1.2.-, 4.1.2.13 | Dd703_0555 | -
MNXR4189_i: ATP:3-phospho-D-glycerate 1-phosphotransferase | 3-phosphonato-D-glyceroyl phosphate(4-) + ADP <=> 3-phospho-D-glycerate + ATP | intracellular | 2.7.2.3 | Dd703_0554 or MetaCyc_GHJU_567_MONOMER | -

Genes: Dd703_0555, MetaCyc_GHJU_568_MONOMER, Dd703_1843, Dd703_1973, MetaCyc_GHJU_1883_MONOMER, MetaCyc_GHJU_2014_MONOMER, Dd703_2155, Dd703_3808, MetaCyc_GHJU_2196_MONOMER, MetaCyc_GHJU_3902_MONOMER, Dd703_0542, Dd703_3804, Dd703_3812, MetaCyc_GHJU_555_MONOMER, MetaCyc_GHJU_3898_MONOMER, Dd703_0554, MetaCyc_GHJU_567_MONOMER, Dd703_0326, Dd703_0190, MetaCyc_GHJU_329_MONOMER, Dd703_3365, Dd703_0552, Dd703_2148, Dd703_3528, Dd703_3529, MetaCyc_GHJU_565_MONOMER, MetaCyc_GHJU_2189_MONOMER, MetaCyc_GHJU_3601_MONOMER, MetaCyc_GHJU_3602_MONOMER, Dd703_0560, Dd703_2150, MetaCyc_GHJU_2191_MONOMER, MetaCyc_GHJU_573_MONOMER, Dd703_0342, MetaCyc_GHJU_345_MONOMER, Dd703_1457, Dd703_1635, Dd703_2553, MetaCyc_GHJU_1673_MONOMER, Dd703_2451, Dd703_3213, MetaCyc_GHJU_1331_MONOMER, MetaCyc_GHJU_1639_MONOMER, MetaCyc_GHJU_3435_MONOMER, MetaCyc_GHJU_2494_MONOMER, MetaCyc_GHJU_3275_MONOMER, Dd703_0371, MetaCyc_GHJU_374_MONOMER